Cardiolipin Biosynthesis CL(18:0/18:3(6Z,9Z,12Z)/18:3(6Z,9Z,12Z)/20:1(11Z)) (SMP0081436, PW082452)

Organism: Arabidopsis thaliana
Category: Metabolic

Description
Cardiolipin (CL) is an important component of the inner mitochondrial membrane, and it is essential for the optimal function of numerous enzymes that are involved in mitochondrial energy metabolism (Wikipedia). Cardiolipin biosynthesis occurs mainly in the mitochondria. All membrane-localized enzymes are coloured dark green in the image. First, dihydroxyacetone phosphate (or glycerone phosphate) from glycolysis is used by the chloroplastic enzyme glycerol-3-phosphate dehydrogenase [NAD(+)] to synthesize sn-glycerol 3-phosphate. Second, the mitochondrial enzyme glycerol-3-phosphate acyltransferase esterifies an acyl-group to the sn-1 position of sn-glycerol 3-phosphate to form 1-acyl-sn-glycerol 3-phosphate (lysophosphatidic acid or LPA). Third, the enzyme 1-acyl-sn-glycerol-3-phosphate acyltransferase converts LPA into phosphatidic acid (PA or 1,2-diacyl-sn-glycerol 3-phosphate) by esterifying an acyl-group to the sn-2 position of the glycerol backbone. PA is then transferred to the inner mitochondrial membrane to continue cardiolipin synthesis. Fourth, magnesium-dependent phosphatidate cytidylyltransferase catalyzes the conversion of PA into CDP-diacylglycerol. Fifth, CDP-diacylglycerol--glycerol-3-phosphate 3-phosphatidyltransferase synthesizes phosphatidylglycerophosphate (PGP). Sixth, phosphatidylglycerophosphatase and protein-tyrosine phosphatase dephosphorylates PGP to form phosphatidylglycerol (PG). Last, cardiolipin synthase catalyzes the synthesis of cardiolipin by transferring a phosphatidyl group from a second CDP-diacylglycerol to PG. It requires a divalent metal cation cofactor.

Reactions and transport
1. NADH + Dihydroxyacetone phosphate + Hydrogen Ion => NAD + Glycerol 3-phosphate; catalysed by Glycerol-3-phosphate dehydrogenase [NAD(+)], chloroplastic (DHAPRD)
2. Stearoyl-CoA + Glycerol 3-phosphate => Coenzyme A + LPA(18:0/0:0); catalysed by glycerol-3-phosphate acyltransferase 1 (GPAT1)
3. LPA(18:0/0:0) + gamma-Linolenoyl-CoA => Coenzyme A + PA(18:0/18:3(6Z,9Z,12Z)); catalysed by 1-acyl-sn-glycerol-3-phosphate acyltransferase 3 (LPAT3)
4. Transport: PA(18:0/18:3(6Z,9Z,12Z)) [Mitochondrial Outer Membrane] => PA(18:0/18:3(6Z,9Z,12Z)) [Mitochondrial Inner Membrane]
5. PA(18:0/18:3(6Z,9Z,12Z)) + Cytidine triphosphate => CDP-DG(18:0/18:3(6Z,9Z,12Z)) + Pyrophosphate; catalysed by Phosphatidate cytidylyltransferase 1 (CDS1); EC 2.7.7.41
6. CDP-DG(18:0/18:3(6Z,9Z,12Z)) + Glycerol 3-phosphate => Cytidine monophosphate + PGP(18:0/18:3(6Z,9Z,12Z)); catalysed by CDP-diacylglycerol--glycerol-3-phosphate 3-phosphatidyltransferase 1, chloroplastic (PGP1); EC 2.7.8.5
7. Water + PGP(18:0/18:3(6Z,9Z,12Z)) => Phosphate + PG(18:0/18:3(6Z,9Z,12Z)); catalysed by Putative dual specificity protein phosphatase DSP8 (AT2G35680)
8. CDP-DG(18:3(6Z,9Z,12Z)/20:1(11Z)) + PG(18:0/18:3(6Z,9Z,12Z)) => Cytidine monophosphate + CL(18:0/18:3(6Z,9Z,12Z)/18:3(6Z,9Z,12Z)/20:1(11Z)); catalysed by Cardiolipin synthase (CMP-forming), mitochondrial (CLS)

Linked pathways
Glycolysis via Dihydroxyacetone phosphate

Proteins
Cardiolipin synthase (CMP-forming), mitochondrial (CLS, Q93YW7); Phosphatidate cytidylyltransferase 1 (CDS1, O04928); 1-acyl-sn-glycerol-3-phosphate acyltransferase 3 (LPAT3, Q9SYC8); Putative dual specificity protein phosphatase DSP8 (AT2G35680, Q9ZQP1); glycerol-3-phosphate acyltransferase 1 (GPAT1, Q9SHJ5); CDP-diacylglycerol--glycerol-3-phosphate 3-phosphatidyltransferase 1, chloroplastic (PGP1, O80952); Glycerol-3-phosphate dehydrogenase [NAD(+)] 1, chloroplastic (DHAPRD, Q9SCX9)

Metabolites
CDP-DG(18:0/18:3(6Z,9Z,12Z)); CDP-DG(18:3(6Z,9Z,12Z)/20:1(11Z)); CL(18:0/18:3(6Z,9Z,12Z)/18:3(6Z,9Z,12Z)/20:1(11Z)); Coenzyme A; Cytidine monophosphate; Cytidine triphosphate; Dihydroxyacetone phosphate; Glycerol 3-phosphate; Hydrogen Ion; LPA(18:0/0:0); NAD; NADH; PA(18:0/18:3(6Z,9Z,12Z)); PG(18:0/18:3(6Z,9Z,12Z)); PGP(18:0/18:3(6Z,9Z,12Z)); Phosphate; Pyrophosphate; Stearoyl-CoA; Water; gamma-Linolenoyl-CoA